One subsystem of MIT1002_PriorityList_SEED_model (C-CoMP-STC/GEM-mit1002), a genome-scale metabolic model of Alteromonas macleodii: 10 reactions and 26 genes.
The model file names no subsystems; reactions are grouped by the subsystem or pathway that their identifiers have in BiGG, VMH, KEGG or MetaCyc, so a group may be only a fragment of its pathway.

- NADP + Isocitrate ⇌ NADPH + CO2 + 2-Oxoglutarate in the cytosol_0. Isocitrate:NADP+ oxidoreductase (decarboxylating) (EC 1.1.1.42), encoded by MIT1002_01830.
- TSH + ROOH ⇌ H2O + TSST + ROH in the cytosol_0. trypanothione:hydroperoxide oxidoreductase (EC 1.11.1.15), encoded by MIT1002_01784 or MIT1002_03070 or MIT1002_00891 or MIT1002_01241 or MIT1002_02948 or MIT1002_00113 or MIT1002_02147 or MIT1002_03043 or MIT1002_02209.
- 2 H2O + ATP + 5-Oxoproline → ADP + Phosphate + L-Glutamate + H+ in the cytosol_0. 5 oxo L proline amidohydrolase ATP hydrolysing (EC 3.5.2.9), encoded by MIT1002_02297 or MIT1002_02296 or MIT1002_02298.
- ATP + L-Glutamate + L-Cysteine → ADP + Phosphate + H+ + gamma-Glutamylcysteine in the cytosol_0. L-Glutamate:L-cysteine gamma-ligase (ADP-forming) (EC 6.3.2.2), encoded by MIT1002_01222.
- ATP + Glycine + gamma-Glutamylcysteine → ADP + Phosphate + GSH + H+ in the cytosol_0. gamma-L-Glutamyl-L-cysteine:glycine ligase (ADP-forming) (EC 6.3.2.3), encoded by MIT1002_03055.
- H2O2 + 2 GSH → 2 H2O + Oxidized glutathione in the cytosol_0. Glutathione:hydrogen-peroxide oxidoreductase (EC 1.11.1.9), encoded by MIT1002_02263 or MIT1002_01975.
- H2O + GSH ⇌ L-Glutamate + Cys-Gly in the cytosol_0. glutathione gamma glutamylaminopeptidase (EC 2.3.2.2, 3.4.19.13), encoded by MIT1002_00419 or MIT1002_02259 or MIT1002_00538.
- H2O + Cys-Gly ⇌ Glycine + L-Cysteine in the cytosol_0. L cysteinylglycine dipeptidase (EC 3.4.11.1, 3.4.11.2, 3.4.11.23), encoded by MIT1002_02454 or MIT1002_03197 or MIT1002_03285 or MIT1002_02028 or MIT1002_03688.
- GSH + L-Amino acid ⇌ Cys-Gly + (5-L-Glutamyl)-L-amino acid in the cytosol_0. glutathione L amino acid 5 glutamyltransferase (EC 2.3.2.2), encoded by MIT1002_00419.
- NADP + 2 GSH → NADPH + H+ + Oxidized glutathione in the cytosol_0. glutathione:NADP+ oxidoreductase (EC 1.6.4.2, 1.8.1.7), encoded by MIT1002_03638.

Subsystem: Glutathione metabolism